One subsystem of automatically_merged_tiny (Porthmeus/MeMoMe), a genome-scale metabolic model of Escherichia coli str. K-12 substr. MG1655: 4 reactions and 3 genes.

reaction | equation | compartment | EC | gene rule | PMID
methylenetetrahydrofolate reductase NADPH2 | 5-Methyltetrahydrofolate + Nicotinamide adenine dinucleotide phosphate <-> 2 proton + 5,10-Methylenetetrahydrofolate + Nicotinamide adenine dinucleotide phosphate - reduced | cytosol | 1.5.1.20 | 511145.12.peg.4062 | -
Methylenetetrahydrofolate Dehydrogenase (NADP) | 5,10-Methylenetetrahydrofolate + Nicotinamide adenine dinucleotide phosphate <-> 5,10-Methenyltetrahydrofolate + Nicotinamide adenine dinucleotide phosphate - reduced | cytosol | 1.5.1.5 | 511145.12.peg.550 | -
Methenyltetrahydrofolate Cyclohydrolase | Water + 5,10-Methenyltetrahydrofolate <-> 10-Formyltetrahydrofolate + proton | cytosol | 3.5.4.9 | 511145.12.peg.550 | -
formyltetrahydrofolate deformylase | 10-Formyltetrahydrofolate + Water -> Formate + proton + 5,6,7,8-Tetrahydrofolate | cytosol | 3.5.1.10 | 511145.12.peg.1280 | -

Subsystem: Folate metabolism